L-arginine biosynthesis IV (archaebacteria) in Lactiplantibacillus plantarum WCFS1
Subsystem of LPL_RA11 (Devlin-Moyer/macaw), a genome-scale metabolic model of Lactiplantibacillus plantarum WCFS1. It holds 5 reactions and 10 genes.

reaction | equation | compartment | EC | gene rule | PMID
CARBPSYN-RXN: carbamoyl phosphate synthase;carbamoyl-phosphate synthetase;glutamine-dependent carbamoyl-phosphate synthase;carbamoyl-phosphate synthase (glutamine-hydrolysing);carbamoyl phosphate synthetase | 2 ATP + L-glutamine + hydrogencarbonate + H2O → 2 ADP + carbamoyl phosphate + L-glutamate + 2 H+ + phosphate | system | 6.3.5.5 | lp_0526 or lp_0527 or lp_1783 or lp_1784 or lp_2700 or lp_2701 | -
ORNCARBAMTRANSFER-RXN: ornithine carbamoyltransferase;ornithine carbamoyltransferase, catabolic;L-ornithine carbamoyltransferase | carbamoyl phosphate + L-ornithine ⇌ L-citrulline + H+ + phosphate | system | 2.1.3.3 | lp_0532 | -
ARGSUCCINSYN-RXN: argininosuccinate synthase;arginosuccinate synthetase | ATP + L-aspartate + L-citrulline → AMP + L-arginino-succinate + diphosphate + H+ | system | 6.3.4.5 | lp_0775 | -
ARGSUCCINLYA-RXN: argininosuccinate lyase;argininosuccinase | L-arginino-succinate ⇌ L-arginine + fumarate | system | 4.3.2.1 | lp_0776 | -
RXN-15006: [LysW]-L-glutamate 5-phosphate reductase | C-terminal-gamma-(5-phospho-L-glutamyl )-L-glutamate group + NADPH + H+ → C-terminal-gamma-(L-glutamyl 5-semialdehyde)-L-glutamyl group + NADP+ + phosphate | system | 1.2.1.38 | lp_0487 | -